Carbapenem biosynthesis - Acinetobacter baumannii AYE
KEGG pathway aby00332
Organism: Acinetobacter baumannii AYE (Prokaryotes > Bacteria > other Gammaproteobacteria > Acinetobacter)
Projected from a reference pathway through KEGG orthologs, so not all of it need apply to this organism.
Class: Metabolism > Biosynthesis of other secondary metabolites

[Reactions]
  L-Glutamate => L-Glutamyl 5-phosphate. ATP + L-Glutamate <=> ADP + L-Glutamyl 5-phosphate (R00239, EC 2.7.2.11). Catalysed by glutamate 5-kinase: proB (ABAYE0962).
  L-Glutamyl 5-phosphate => L-Glutamate 5-semialdehyde. L-Glutamate 5-semialdehyde + Orthophosphate + NADP+ <=> L-Glutamyl 5-phosphate + NADPH + H+ (R03313, EC 1.2.1.41). Catalysed by glutamate-5-semialdehyde dehydrogenase: proA (ABAYE3276).
